One subsystem of Result_M_acetivorans_iMB745 (ankueken/SCC), a genome-scale metabolic model of Methanosarcina acetivorans C2A: 3 reactions and 3 genes.
The model file names no subsystems; reactions are grouped by the subsystem or pathway that their identifiers have in BiGG, VMH, KEGG or MetaCyc, so a group may be only a fragment of its pathway.

reaction | equation | compartment | EC | gene rule | PMID
Nucleoside diphosphate kinase  ATPIDP | ATP + IDP <-> ADP + ITP | cytosol | 2.7.4.6 | ndk [MA1524] | -
GTP:pyruvate O2-phosphotransferase | GDP + H+ + Phosphoenolpyruvate -> GTP + Pyruvate | cytosol | - | pyk [MA3890] | -
5-carboxyamino-1-(5-phospho-D-ribosyl)imidazole carboxymutase | 5c5pdriaz <-> 5-amino-1-(5-phospho-D-ribosyl)imidazole-4-carboxylate | cytosol | - | MA_RS07140 [MA1376] | -

Genes: ndk, pyk, MA_RS07140

Subsystem: Purine metabolism